148942.549 (emmamglass/PATHGENN): Cysteine and methionine metabolism
Organism: Streptococcus equi subsp. equi
20 reactions and 21 genes.
The model file names no subsystems; reactions are grouped by the subsystem or pathway that their identifiers have in BiGG, VMH, KEGG or MetaCyc, so a group may be only a fragment of its pathway.
The model names genes by KEGG entries, such as mpl:Mpal_1220. These are probably homologs, not this organism's own genes.

- Acetyl-CoA + L-Serine ⇌ CoA + O-Acetyl-L-serine in the cytosol. Serine Acetyltransferase (EC 2.3.1.30), encoded by mpl:Mpal_1220 or sez:Sez_1755.
- H2S + O-Acetyl-L-serine → Acetate + L-Cysteine in the cytosol. Cysteine Synthase (EC 2.5.1.47, 2.5.1.65), encoded by sezo:SeseC_02074.
- L-Cysteine + H2O → NH3 + Pyruvate + H+ + H2S in the cytosol. L-Cysteine Hydrogen-Sulfide-Lyase (Deaminating; Pyruvate-Forming) (EC 4.1.99.1, 4.4.1.1, 4.4.1.28), encoded by tta:Theth_1508.
- L-Cystine + H2O ⇌ Thiocysteine + NH3 + Pyruvate in the cytosol. L-Cystine L-Cysteine-Lyase (Deaminating) (EC 4.4.1.1, 4.4.1.8), encoded by tta:Theth_1508.
- Sulfite + Mercaptopyruvate ⇌ Pyruvate + H2S2O3 in the cytosol. 3-Mercaptopyruvate:cyanide sulfurtransferase (EC 2.8.1.2), encoded by frc:KX01_414.
- O-Acetyl-L-homoserine + H2S → Acetate + Homocysteine in the cytosol. O-Acetyl-L-Homoserine:Hydrogen Sulfide S-(3-Amino-3-Carboxypropyl)Transferase (EC 2.5.1.49, 4.2.99.10), encoded by mgy:MGMSRv2__0393.
- 5-Methyltetrahydrofolate + Homocysteine ⇌ L-Methionine + Tetrahydrofolate in the cytosol. 5-Methyltetrahydrofolate:L-homocysteine S-methyltransferase (EC 2.1.1.13), encoded by daa:AKL17_2636.
- H2O + ATP + L-Methionine → Phosphate + PPi + S-Adenosyl-L-methionine + H+ in the cytosol. Methionine Adenosyltransferase (EC 2.5.1.6), encoded by sez:Sez_0680.
- S-Adenosyl-L-methionine + DNA cytosine ⇌ DNA 5-methylcytosine + S-Adenosyl-homocysteine + H+ in the cytosol. DNA (cytosine-5-)-methyltransferase (EC 2.1.1.37), encoded by rto:RTO_14860 or ank:AnaeK_3948 or gob:Gobs_0756 or cis:CINS_0044.
- S-Adenosyl-homocysteine + H2O ⇌ S-Ribosylhomocysteine + Adenine in the cytosol. S-Adenosyl-L-homocysteine homocysteinylribohydrolase (EC 3.2.2.9), encoded by sez:Sez_1471 or bfm:BP422_16595.
- 5-Methylthioadenosine + H2O ⇌ 5-Methylthio-D-ribose + Adenine in the cytosol. 5'-methylthioadenosine nucleosidase (EC 3.2.2.16, 3.2.2.9), encoded by sez:Sez_1471 or bfm:BP422_16595.
- S-Ribosylhomocysteine → N-(3-Oxododecanoyl)homoserine lactone + Homocysteine in the cytosol. S-(5-deoxy-D-ribos-5-yl)-L-homocysteine homocysteine-lyase[(4S)-4,5-dihydroxypentan-2,3-dione-forming] (EC 4.4.1.21), encoded by seq:SZO_04010.
- H2O + L-Methionine + trdox ⇌ L-Methionine S-oxide + trdrd in the cytosol. L-methionine:oxidized-thioredoxin S-oxidoreductase (EC 1.8.4.13, 1.8.4.14), encoded by seq:SZO_13230.
- 4-methylthio 2-oxobutyrate + L-Glutamate ⇌ 2-Oxoglutarate + L-Methionine in the cytosol. 2-keto-4-methylthiobutyrate transamination (EC 2.6.1.5, 2.6.1.57), encoded by mdv:C5Q96_00430.
- L-Cysteate + 2-Oxoglutarate ⇌ 3-Sulfopyruvate + L-Glutamate in the cytosol. L-Cysteate:2-oxoglutarate aminotransferase (EC 2.6.1.1), encoded by barb:AOA66_0838.
- 3-Sulfinoalanine + 2-Oxoglutarate ⇌ 3-Sulfinopyruvate + L-Glutamate in the cytosol. 3-Sulfino-L-Alanine:2-Oxoglutarate Aminotransferase (EC 2.6.1.1), encoded by barb:AOA66_0838.
- Mercaptopyruvate + L-Glutamate ⇌ 2-Oxoglutarate + L-Cysteine in the cytosol. CGT (EC 2.6.1.1, 2.6.1.3), encoded by barb:AOA66_0838.
- (2R)-2-azaniumyl-4-{[(2R)-2-azaniumyl-2-carboxylatoethyl]sulfanyl}butanoate + H2O → Homocysteine + NH3 + Pyruvate in the cytosol. Beta-cystathionase (EC 4.4.1.8), encoded by tta:Theth_1508.
- L-Serine ⇌ Dehydroalanine + H2O in the cytosol. L-Serine hydro-lyase (deaminating) (EC 4.3.1.17), encoded by seq:SZO_19160 or sezo:SeseC_02580.
- 3-Mercaptolactate + NAD ⇌ NADH + H+ + Mercaptopyruvate in the cytosol. 3-Mercaptolactate:NAD+ oxidoreductase (EC 1.1.1.27), encoded by sez:Sez_1022.